# Lipoic acid metabolism - Nonlabens sp. MIC269
KEGG pathway nom00785
Organism: Nonlabens sp. MIC269 (Prokaryotes > Bacteria > Bacteroidota > Nonlabens)
Genes are placed on KEGG's reference pathway by orthology. The organism may not use every step.
Class: Metabolism > Metabolism of cofactors and vitamins

## Pyruvate oxidation, pyruvate => acetyl-CoA (module M00307, complete in this genome)
Step 1: Pyruvate + Thiamin diphosphate => 2-(alpha-Hydroxyethyl)thiamine diphosphate. Pyruvate + Thiamin diphosphate <=> 2-(alpha-Hydroxyethyl)thiamine diphosphate + CO2 (R00014, EC 1.2.4.1). Catalysed by pyruvate dehydrogenase E1 component subunit alpha: AAT17_09255; pyruvate dehydrogenase E1 component subunit beta: AAT17_05425.
Step 2: 2-(alpha-Hydroxyethyl)thiamine diphosphate + Enzyme N6-(lipoyl)lysine <=> [Dihydrolipoyllysine-residue acetyltransferase] S-acetyldihydrolipoyllysine + Thiamin diphosphate (R03270, EC 1.2.4.1). Catalysed by pyruvate dehydrogenase E1 component subunit alpha: AAT17_09255; pyruvate dehydrogenase E1 component subunit beta: AAT17_05425.
Step 3: [Dihydrolipoyllysine-residue acetyltransferase] S-acetyldihydrolipoyllysine => Acetyl-CoA + Enzyme N6-(dihydrolipoyl)lysine. Acetyl-CoA + Enzyme N6-(dihydrolipoyl)lysine <=> CoA + [Dihydrolipoyllysine-residue acetyltransferase] S-acetyldihydrolipoyllysine (R02569, EC 2.3.1.12). Catalysed by pyruvate dehydrogenase E2 component (dihydrolipoyllysine-residue acetyltransferase): AAT17_09260.
* Alternative to steps 1-3: Pyruvate => Acetyl-CoA. Pyruvate + CoA + NAD+ <=> Acetyl-CoA + CO2 + NADH + H+ (R00209, EC 1.2.1.104). Catalysed by pyruvate dehydrogenase E1 component subunit alpha: AAT17_09255; pyruvate dehydrogenase E1 component subunit beta: AAT17_05425; dihydrolipoyl dehydrogenase: AAT17_02005, AAT17_10295; pyruvate dehydrogenase E2 component (dihydrolipoyllysine-residue acetyltransferase): AAT17_09260.
Step 4: Enzyme N6-(dihydrolipoyl)lysine <=> Enzyme N6-(lipoyl)lysine. Enzyme N6-(dihydrolipoyl)lysine + NAD+ <=> Enzyme N6-(lipoyl)lysine + NADH + H+ (R07618, EC 1.8.1.4). Catalysed by dihydrolipoyl dehydrogenase: AAT17_02005, AAT17_10295.

## Lipoic acid biosynthesis, plants and bacteria, octanoyl-ACP => dihydrolipoyl-E2/H (module M00881, complete in this genome)
Step 1: Octanoyl-[acp] => [Lipoyl-carrier protein E2]-N6-octanoyl-L-lysine. Octanoyl-[acp] + Lipoyl-carrier protein E2 <=> [Lipoyl-carrier protein E2]-N6-octanoyl-L-lysine + Acyl-carrier protein (R12427, EC 2.3.1.181). Catalysed by lipoyl(octanoyl) transferase: AAT17_10625.
Step 2: [Lipoyl-carrier protein E2]-N6-octanoyl-L-lysine => Enzyme N6-(dihydrolipoyl)lysine. [Lipoyl-carrier protein E2]-N6-octanoyl-L-lysine + [Fe-S] cluster scaffold protein carrying a [4Fe-4S]2+ cluster + 2 S-Adenosyl-L-methionine + 2 Reduced [2Fe-2S] ferredoxin + 8 H+ <=> Enzyme N6-(dihydrolipoyl)lysine + [Fe-S] cluster scaffold protein + 2 Hydrogen sulfide + 4 Fe2+ + 2 L-Methionine + 2 5'-Deoxyadenosine + 2 Oxidized [2Fe-2S] ferredoxin (R12423, EC 2.8.1.8). Catalysed by lipoyl synthase: AAT17_04225.
Step 3: From the substrate of step 1: Octanoyl-[acp] => [Glycine cleavage system H]-N6-octanoyl-L-lysine. Octanoyl-[acp] + Glycine cleavage system H <=> [Glycine cleavage system H]-N6-octanoyl-L-lysine + Acyl-carrier protein (R12428, EC 2.3.1.181). Catalysed by lipoyl(octanoyl) transferase: AAT17_10625.
Step 4: [Glycine cleavage system H]-N6-octanoyl-L-lysine => Dihydrolipoylprotein. [Glycine cleavage system H]-N6-octanoyl-L-lysine + [Fe-S] cluster scaffold protein carrying a [4Fe-4S]2+ cluster + 2 S-Adenosyl-L-methionine + 2 Reduced [2Fe-2S] ferredoxin + 8 H+ <=> Dihydrolipoylprotein + [Fe-S] cluster scaffold protein + 2 Hydrogen sulfide + 4 Fe2+ + 2 L-Methionine + 2 5'-Deoxyadenosine + 2 Oxidized [2Fe-2S] ferredoxin (R12424, EC 2.8.1.8). Catalysed by lipoyl synthase: AAT17_04225.

## Glycine cleavage system (module M00621, complete in this genome)
Step 1: Glycine + Lipoylprotein <=> [Protein]-S8-aminomethyldihydrolipoyllysine + CO2 (R03425, EC 1.4.4.2). Catalysed by glycine cleavage system P protein (glycine dehydrogenase): AAT17_01565.
Step 2: [Protein]-S8-aminomethyldihydrolipoyllysine + Tetrahydrofolate <=> Dihydrolipoylprotein + 5,10-Methylenetetrahydrofolate + Ammonia (R04125, EC 2.1.2.10). Catalysed by glycine cleavage system T protein (aminomethyltransferase): AAT17_12390.
Step 3: Dihydrolipoylprotein <=> Lipoylprotein. Dihydrolipoylprotein + NAD+ <=> Lipoylprotein + NADH + H+ (R03815, EC 1.8.1.4). Catalysed by dihydrolipoyl dehydrogenase: AAT17_02005, AAT17_10295.
Step 4: From the substrate of step 2: Glycine + Tetrahydrofolate => Ammonia + 5,10-Methylenetetrahydrofolate. Glycine + Tetrahydrofolate + NAD+ <=> 5,10-Methylenetetrahydrofolate + Ammonia + CO2 + NADH + H+ (R01221, EC 1.4.1.27). Catalysed by glycine cleavage system P protein (glycine dehydrogenase): AAT17_01565; dihydrolipoyl dehydrogenase: AAT17_02005, AAT17_10295; glycine cleavage system T protein (aminomethyltransferase): AAT17_12390; glycine cleavage system H protein: AAT17_08875.

## Further reactions
* 2-Oxoglutarate + Thiamin diphosphate => 3-Carboxy-1-hydroxypropyl-ThPP. 2-Oxoglutarate + Thiamin diphosphate <=> 3-Carboxy-1-hydroxypropyl-ThPP + CO2 (R00621, EC 1.2.4.2). Catalysed by 2-oxoglutarate dehydrogenase E1 component: AAT17_06410.
* 3-Carboxy-1-hydroxypropyl-ThPP + Enzyme N6-(lipoyl)lysine <=> [Dihydrolipoyllysine-residue succinyltransferase] S-succinyldihydrolipoyllysine + Thiamin diphosphate (R03316, EC 1.2.4.2). Catalysed by 2-oxoglutarate dehydrogenase E1 component: AAT17_06410.
* Links Thiamin diphosphate + 3-Methyl-2-oxobutanoic acid and 2-Methyl-1-hydroxypropyl-ThPP. 3-Methyl-2-oxobutanoic acid + Thiamin diphosphate <=> 2-Methyl-1-hydroxypropyl-ThPP + CO2 (R07599, EC 1.2.4.4). Catalysed by 2-oxoisovalerate dehydrogenase E1 component: AAT17_01025, AAT17_10560.
* Links 2-Methyl-1-hydroxypropyl-ThPP + Enzyme N6-(lipoyl)lysine and Thiamin diphosphate + [Dihydrolipoyllysine-residue (2-methylpropanoyl)transferase] S-(2-methylpropanoyl)dihydrolipoyllysine. 2-Methyl-1-hydroxypropyl-ThPP + Enzyme N6-(lipoyl)lysine <=> [Dihydrolipoyllysine-residue (2-methylpropanoyl)transferase] S-(2-methylpropanoyl)dihydrolipoyllysine + Thiamin diphosphate (R07600, EC 1.2.4.4). Catalysed by 2-oxoisovalerate dehydrogenase E1 component: AAT17_01025, AAT17_10560.
* Links Thiamin diphosphate + 4-Methyl-2-oxopentanoate and 3-Methyl-1-hydroxybutyl-ThPP. 4-Methyl-2-oxopentanoate + Thiamin diphosphate <=> 3-Methyl-1-hydroxybutyl-ThPP + CO2 (R07601, EC 1.2.4.4). Catalysed by 2-oxoisovalerate dehydrogenase E1 component: AAT17_01025, AAT17_10560.
* Links 3-Methyl-1-hydroxybutyl-ThPP + Enzyme N6-(lipoyl)lysine and Thiamin diphosphate + [Dihydrolipoyllysine-residue (2-methylpropanoyl)transferase] S-(3-methylbutanoyl)dihydrolipoyllysine. 3-Methyl-1-hydroxybutyl-ThPP + Enzyme N6-(lipoyl)lysine <=> [Dihydrolipoyllysine-residue (2-methylpropanoyl)transferase] S-(3-methylbutanoyl)dihydrolipoyllysine + Thiamin diphosphate (R07602, EC 1.2.4.4). Catalysed by 2-oxoisovalerate dehydrogenase E1 component: AAT17_01025, AAT17_10560.
* Links Thiamin diphosphate + (S)-3-Methyl-2-oxopentanoic acid and 2-Methyl-1-hydroxybutyl-ThPP. (S)-3-Methyl-2-oxopentanoic acid + Thiamin diphosphate <=> 2-Methyl-1-hydroxybutyl-ThPP + CO2 (R07603, EC 1.2.4.4). Catalysed by 2-oxoisovalerate dehydrogenase E1 component: AAT17_01025, AAT17_10560.
* Links 2-Methyl-1-hydroxybutyl-ThPP + Enzyme N6-(lipoyl)lysine and Thiamin diphosphate + [Dihydrolipoyllysine-residue (2-methylpropanoyl)transferase] S-(2-methylbutanoyl)dihydrolipoyllysine. 2-Methyl-1-hydroxybutyl-ThPP + Enzyme N6-(lipoyl)lysine <=> [Dihydrolipoyllysine-residue (2-methylpropanoyl)transferase] S-(2-methylbutanoyl)dihydrolipoyllysine + Thiamin diphosphate (R07604, EC 1.2.4.4). Catalysed by 2-oxoisovalerate dehydrogenase E1 component: AAT17_01025, AAT17_10560.
* [Dihydrolipoyllysine-residue succinyltransferase] S-glutaryldihydrolipoyllysine => Enzyme N6-(dihydrolipoyl)lysine + Glutaryl-CoA. Glutaryl-CoA + Enzyme N6-(dihydrolipoyl)lysine <=> CoA + [Dihydrolipoyllysine-residue succinyltransferase] S-glutaryldihydrolipoyllysine (R02571, EC 2.3.1.61). Catalysed by 2-oxoglutarate dehydrogenase E2 component (dihydrolipoamide succinyltransferase): AAT17_06405, AAT17_09875, AAT17_10555.
* [Dihydrolipoyllysine-residue succinyltransferase] S-succinyldihydrolipoyllysine => Succinyl-CoA + Enzyme N6-(dihydrolipoyl)lysine. Succinyl-CoA + Enzyme N6-(dihydrolipoyl)lysine <=> CoA + [Dihydrolipoyllysine-residue succinyltransferase] S-succinyldihydrolipoyllysine (R02570, EC 2.3.1.61). Catalysed by 2-oxoglutarate dehydrogenase E2 component (dihydrolipoamide succinyltransferase): AAT17_06405, AAT17_09875, AAT17_10555.

## Modules complete in this genome
* Glycine cleavage system (M00621)
* Pyruvate oxidation, pyruvate => acetyl-CoA (M00307)
* Lipoic acid biosynthesis, plants and bacteria, octanoyl-ACP => dihydrolipoyl-E2/H (M00881)
